Pathway: Acarbose and validamycin biosynthesis - Escherichia coli O103:H2 12009 (EHEC)
KEGG pathway eoh00525
Organism: Escherichia coli O103:H2 12009 (EHEC) (Prokaryotes > Bacteria > Enterobacteria > Escherichia)
Projected from a reference pathway through KEGG orthologs, so not all of it need apply to this organism.
Class: Metabolism > Biosynthesis of other secondary metabolites

Reactions
* D-Glucose 1-phosphate => dTDP-glucose. dTTP + D-Glucose 1-phosphate <=> Diphosphate + dTDP-glucose (R02328, EC 2.7.7.24). Catalysed by glucose-1-phosphate thymidylyltransferase: rmlA (ECO103_2519), rffH (ECO103_4375).
* dTDP-glucose => dTDP-4-oxo-6-deoxy-D-glucose. dTDP-glucose <=> dTDP-4-oxo-6-deoxy-D-glucose + H2O (R06513, EC 4.2.1.46). Catalysed by dTDP-glucose 4,6-dehydratase: rmlB (ECO103_2520), rffG (ECO103_4376).

Compounds on the reference map, across all species
D-Glucose 1-phosphate; dTDP-glucose; dTDP-4-amino-4,6-dideoxy-D-glucose; Acarbose; dTDP-4-oxo-6-deoxy-D-glucose; Validamycin A; 2-epi-5-epi-Valiolone; 2-epi-5-epi-Valiolone 7-phosphate; 5-epi-Valiolone 7-phosphate; 5-epi-Valiolone; 2-Keto-5-epi-valiolone; Valienone; Valienone 7-phosphate; Salbostatin; Cetoniacytone A; Validoxylamine A; alpha-D-Sedoheptulopyranose 7-phosphate; Acarbose 7IV-phosphate; 5-epi-Valiolol 7-phosphate; 1-epi-Valienol 7-phosphate; 1,7-Diphospho-1-epi-valienol; NDP-1-epi-valienol 7-phosphate; dTDP-acarviose-7-phosphate; 1-epi-Valienol 1-phosphate; NDP-1-epi-valienol; Salbostatin 6'-phosphate; Validamine 7-phosphate; Validone 7-phosphate; Validoxylamine A 7'-phosphate; 2-Amino-5-epi-valiolone; 2-Aminovalienone; Cetoniacytone B; Validamycin B; Valienol 1-phosphate; GDP-valienol; Valienol 7-phosphate

Related pathways
* Pentose phosphate pathway; Amino sugar and nucleotide sugar metabolism
